Methionine Metabolism in Shewanella oneidensis MR-1
Subsystem of ModifiedShewyMR1_Mar2009 (benbowen/shewymodelfitness), a genome-scale metabolic model of Shewanella oneidensis MR-1. It holds 16 reactions and 11 genes.

1. adenosylhomocysteine nucleosidase, EC 3.2.2.9
   S-Adenosyl-L-homocysteine + H2O => Adenine + S-Ribosyl-L-homocysteine  (cytosol)
   Genes: (SO1322) or (SO3705)

2. S-ribosylhomocysteine cleavage enzyme, EC 4.4.1.21
   S-Ribosyl-L-homocysteine => 4,5-dihydroxy-2,3-pentanedione + L-Homocysteine  (cytosol)
   Genes: SO1101

3. methionine synthase, EC 2.1.1.13
   5-Methyltetrahydrofolate + L-Homocysteine => H+ + L-Methionine + 5,6,7,8-Tetrahydrofolate  (cytosol)
   Genes: (SO0818) or (SO1030)

4. methionine adenosyltransferase, EC 2.5.1.6
   ATP + H2O + L-Methionine => S-Adenosyl-L-methionine + Phosphate + Diphosphate  (cytosol)
   Genes: SO0929

5. methionine g-lyase, EC 4.4.1.11
   H2O + L-Methionine => 2-Oxobutanoate + Methanethiol + Ammonium  (cytosol)
   Genes: SO1812

6. O-acetylhomoserine (thiol)-lyase, EC 4.2.99.10
   O-Acetyl-L-homoserine + Methanethiol => Acetate + H+ + L-Methionine  (cytosol)
   Genes: SO1095

7. Methionyl-tRNA synthetase, EC 6.1.1.10
   ATP + L-Methionine + tRNA(Met) => AMP + L-Methionyl-tRNA (Met) + Diphosphate  (cytosol)
   Genes: SO2619

8. O-acetylhomoserine (thiol)-lyase, EC 4.2.99.8
   O-Acetyl-L-homoserine + Hydrogen sulfide => Acetate + L-Homocysteine  (cytosol)
   Genes: SO1095

9. homoserine O-succinyltransferase, EC 2.3.1.46
   L-Homoserine + Succinyl-CoA => Coenzyme A + O-Succinyl-L-homoserine  (cytosol)
   Genes: SO1676

10. O-succinylhomoserine lyase (L-cysteine), EC 4.2.99.9
   L-Cysteine + O-Succinyl-L-homoserine => L-Cystathionine + H+ + Succinate  (cytosol)
   Genes: SO4056

11. 5-methylthioribose kinase, EC 2.7.1.100
   5-Methylthio-D-ribose + ATP => 5-Methylthio-5-deoxy-D-ribose 1-phosphate + ADP + H+  (cytosol)

12. 5-methylthioribose-1-phosphate isomerase, EC 5.3.1.23
   5-Methylthio-5-deoxy-D-ribose 1-phosphate <=> 5-Methylthio-5-deoxy-D-ribulose 1-phosphate  (cytosol)

13. 5-Methylthio-5-deoxy-D-ribulose 1-phosphate dehydratase, EC 4.2.1.109
   5-Methylthio-5-deoxy-D-ribulose 1-phosphate => 2,3-diketo5-methylthio-1-phosphopentane + H2O  (cytosol)

14. 2,3-diketo-5-methylthio-1-phosphopentane degradation reaction
   2,3-diketo5-methylthio-1-phosphopentane + H2O + O2 => 2-keto-4-methylthiobutyrate + Unnamed39 + 2 H+ + Phosphate  (cytosol)

15. 2-keto-4-methylthiobutyrate transamination, EC 2.6.1.5, 2.6.1.57
   2-keto-4-methylthiobutyrate + L-Glutamate => 2-Oxoglutarate + L-Methionine  (cytosol)

16. 2,3-diketo-5-methylthio-1-phosphopentane degradation reaction
   2,3-diketo5-methylthio-1-phosphopentane + 3 H2O => 2-keto-4-methylthiobutyrate + Unnamed39 + 6 H+ + Phosphate  (cytosol)

Genes: SO1322, SO3705, SO1095, SO1676, SO0929, SO1812, SO0818, SO1030, SO2619, SO1101, SO4056